Drug metabolism in Bacillus thuringiensis serovar chinensis CT 43
Subsystem of AGORA2 Bacillus thuringiensis serovar chinensis CT 43, a genome-scale metabolic model of Bacillus thuringiensis serovar chinensis CT 43, version 2.01. It holds 8 reactions and 8 genes.

1. 5-aminosalicylic acid acetylation (AC5ASAc)
   5-Aminosalicylic Acid (Mesalamine) + Acetyl-CoA -> N-Acetyl-5-Aminosalicylic Acid + Coenzyme A  (cytosol)
   Genes: 541229.3.3527_48.peg

2. Glycerone Phosphate Phosphohydrolase (Fostamatinib) (ALKP_R788e)
   O2 [extracellular space] + R788 (Fostamatinib) [extracellular space] -> Carbon dioxide [extracellular space] + proton [cytosol] + hydrogenphosphate [cytosol] + R406 [extracellular space]
   Genes: 541229.3.3083.peg or 541229.3.4496.peg

3. Chloramphenicol Microbiota nitroreduction (CAP_NR)
   Chloramphenicol + proton + Nicotinamide adenine dinucleotide phosphate - reduced <-> Water + Nicotinamide adenine dinucleotide phosphate + Nitrosochloramphenicol  (cytosol)
   Genes: 541229.3.3107.peg or 541229.3.3350.peg

4. Clonazepam Microbiota nitroreduction (CZP_NR)
   Clonazepam + 3 proton + 3 Nicotinamide adenine dinucleotide phosphate - reduced <-> 7-Aminoclonazepam + 2 Water + 3 Nicotinamide adenine dinucleotide phosphate  (cytosol)
   Genes: 541229.3.3107.peg or 541229.3.3350.peg

5. Cytidine Deaminase (Gemcitabine) (DFDCYTDD)
   Gemcitabine + Water + proton -> 2,2-Difluorodeoxyuridine + Ammonium  (cytosol)
   Genes: 541229.3.1809.peg or 541229.3.4450.peg

6. Cytosine Deaminase (5-Fluorocytosine) (FCSND)
   5-Fluorocytosine + Water + proton -> 5-Fluorouracil + Ammonium  (cytosol)
   Genes: 541229.3.4659.peg

7. 5-aminosalicylic acid acetylation (ISNZDAc)
   Acetyl-CoA + Isoniazid <-> N-Acetylisoniazid + Coenzyme A  (cytosol)
   Genes: 541229.3.3527_48.peg

8. Nitrazepam Microbiota nitroreduction (NZP_NR)
   3 proton + 3 Nicotinamide adenine dinucleotide phosphate - reduced + Nitrazepam, Benzalin, Neozepam <-> 7-Amino Nitrozepam + 2 Water + 3 Nicotinamide adenine dinucleotide phosphate  (cytosol)
   Genes: 541229.3.3107.peg or 541229.3.3350.peg